Path2Models BMID000000140962: C5-Branched dibasic acid metabolism
Organism: Geobacter uraniireducens (strain Rf4)
5 reactions and 17 genes.
The model assigns no subsystems; reactions are grouped by the KEGG pathway of their KEGG reaction, so a group may be only a fragment of its pathway. Arrows are two-way because the pipeline did not curate directions.

1. R03898 (MNXR15483_i), EC 4.2.1.35
   H2O + citraconate(2-) ⇌ D-erythro-3-methylmalate(2-)  (intracellular)
   Genes: Gura_3708 or Gura_3709

2. (2R,3S)-3-methylmalate:NAD+ oxidoreductase (MNXR14719_i), EC 1.1.1.85, 1.1.1.n5
   NADH(2-) + CO(2) + 2-oxobutanoate ⇌ D-erythro-3-methylmalate(2-) + NAD(+)  (intracellular)
   Genes: Gura_1045

3. (R)-2-Methylmalate hydro-lyase (MNXR7636_i), EC 4.2.1.35
   H2O + citraconate(2-) ⇌ D-citramalate(2-)  (intracellular)
   Genes: Gura_3708 or Gura_3709

4. pyruvate:pyruvate acetaldehydetransferase (decarboxylating) (MNXR392_i), EC 2.2.1.6, 4.1.3.18
   H(+) + 2 pyruvate ⇌ CO(2) + 2-acetyllactate  (intracellular)
   Genes: Gura_0620 or Gura_3719 or Gura_3720 or MetaCyc_GI6A_627_MONOMER or MetaCyc_GI6A_3770_MONOMER or MetaCyc_GI6A_3771_MONOMER

5. Itaconate:CoA ligase (ADP-forming) (MNXR3139_i), EC 6.2.1.5
   CoA + itaconate(2-) + ATP ⇌ itaconyl-CoA(5-) + ADP + phosphate  (intracellular)
   Genes: Gura_0155 or Gura_0156 or Gura_3485 or Gura_3486 or Gura_3998 or Gura_3999 or Gura_4348 or Gura_4349